MegaModel for Pirellula_B from 4 members (ModelSEED/MicrobiomeNotebooks): Fructose and mannose metabolism
Organism: an organism or community that the file does not name
8 reactions and 8 genes.
The model file names no subsystems; reactions are grouped by the subsystem or pathway that their identifiers have in BiGG, VMH, KEGG or MetaCyc, so a group may be only a fragment of its pathway.

- L-Rhamnulose + ATP -> L-Rhamnulose 1-phosphate + ADP + H+ in the cytosol. ATP:L-rhamnulose 1-phosphotransferase (EC 2.7.1.5), encoded by umpqua_2019_sw_WHONDRS-S19S_0079_A_bin.105.RAST.CDS.1109.
- D-fructose-1-phosphate <-> Glycerone-phosphate + D-Glyceraldehyde in the cytosol. D-Fructose 1-phosphate D-glyceraldehyde-3-phosphate-lyase (EC 4.1.2.13), encoded by umpqua_2019_sw_WHONDRS-S19S_0079_A_bin.105.RAST.CDS.1593.
- GDP-L-fucose + NADP <-> NADPH + H+ + GDP-4-dehydro-D-rhamnose in the cytosol. GDP-L-fucose:NADP+ 4-oxidoreductase (3,5-epimerizing) (EC 1.1.1.271), encoded by umpqua_2019_sw_WHONDRS-S19S_0079_A_bin.105.RAST.CDS.794.
- D-mannose-6-phosphate <-> D-Mannose1-phosphate in the cytosol. D-Mannose 6-phosphate 1,6-phosphomutase (EC 5.4.2.8), encoded by umpqua_2019_sw_WHONDRS-S19S_0079_A_bin.105.RAST.CDS.2018.
- D-Mannose1-phosphate + GTP -> GDP-mannose + PPi in the cytosol. GTP:alpha-D-mannose-1-phosphate guanylyltransferase (EC 2.7.7.13), encoded by stroublescreek_2019_sw_WHONDRS-S19S_0089_B_bin.110.RAST.CDS.2404 or stroublescreek_2019_sw_WHONDRS-S19S_0089_B_bin.110.RAST.CDS.243.
- GDP-mannose -> GDP-4-dehydro-D-rhamnose + H2O in the cytosol. GDP-mannose 4,6-hydro-lyase (GDP-4-dehydro-6-deoxy-D-mannose-forming) (EC 4.2.1.47), encoded by umpqua_2019_sw_WHONDRS-S19S_0079_A_bin.105.RAST.CDS.792 or umpqua_2019_sw_WHONDRS-S19S_0079_A_bin.105.RAST.CDS.793.
- GDP + D-Mannose1-phosphate -> Phosphate + GDP-mannose in the cytosol. GDP:D-mannose-1-phosphate guanylyltransferase (EC 2.7.7.22), encoded by stroublescreek_2019_sw_WHONDRS-S19S_0089_B_bin.110.RAST.CDS.2404 or stroublescreek_2019_sw_WHONDRS-S19S_0089_B_bin.110.RAST.CDS.243.
- NADH + H+ + D-fructose-6-phosphate -> NAD + Sorbitol 6-phosphate in the cytosol. D-sorbitol-6-phosphate:NAD 2-oxidoreductase (EC 1.1.1.140), no gene assigned.

Genes: stroublescreek_2019_sw_WHONDRS-S19S_0089_B_bin.110.RAST.CDS.2404, stroublescreek_2019_sw_WHONDRS-S19S_0089_B_bin.110.RAST.CDS.243, umpqua_2019_sw_WHONDRS-S19S_0079_A_bin.105.RAST.CDS.792, umpqua_2019_sw_WHONDRS-S19S_0079_A_bin.105.RAST.CDS.793, umpqua_2019_sw_WHONDRS-S19S_0079_A_bin.105.RAST.CDS.1109, umpqua_2019_sw_WHONDRS-S19S_0079_A_bin.105.RAST.CDS.1593, umpqua_2019_sw_WHONDRS-S19S_0079_A_bin.105.RAST.CDS.794, umpqua_2019_sw_WHONDRS-S19S_0079_A_bin.105.RAST.CDS.2018